Cardiolipin Biosynthesis CL(18:1(9Z)/18:3(9Z,12Z,15Z)/20:4(8Z,11Z,14Z,17Z)/20:5(5Z,8Z,11Z,14Z,17Z)) (SMP0084974, PW085992)

Organism: Caenorhabditis elegans
Category: Metabolite Pathway / Metabolic

Description
Cardiolipin (CL) is an important component of the inner mitochondrial membrane where it constitutes about 20% of the total lipid composition. It is essential for the optimal function of numerous enzymes that are involved in mitochondrial energy metabolism (Wikipedia). Cardiolipin biosynthesis occurs mainly in the mitochondria, but there also exists an alternative synthesis route for CDP-diacylglycerol that takes place in the endoplasmic reticulum. This second route may supplement this pathway. All membrane-localized enzymes are coloured dark green in the image. First, dihydroxyacetone phosphate (or glycerone phosphate) from glycolysis is used by the cytosolic enzyme glycerol-3-phosphate dehydrogenase [NAD(+)] to synthesize sn-glycerol 3-phosphate. Second, the mitochondrial outer membrane enzyme glycerol-3-phosphate acyltransferase esterifies an acyl-group to the sn-1 position of sn-glycerol 3-phosphate to form 1-acyl-sn-glycerol 3-phosphate (lysophosphatidic acid or LPA). Third, the enzyme 1-acyl-sn-glycerol-3-phosphate acyltransferase converts LPA into phosphatidic acid (PA or 1,2-diacyl-sn-glycerol 3-phosphate) by esterifying an acyl-group to the sn-2 position of the glycerol backbone. PA is then transferred to the inner mitochondrial membrane to continue cardiolipin synthesis. Fourth, magnesium-dependent phosphatidate cytidylyltransferase catalyzes the conversion of PA into CDP-diacylglycerol. Fifth, CDP-diacylglycerol--glycerol-3-phosphate 3-phosphatidyltransferase synthesizes phosphatidylglycerophosphate (PGP). Sixth, phosphatidylglycerophosphatase and protein-tyrosine phosphatase dephosphorylates PGP to form phosphatidylglycerol (PG). Last, cardiolipin synthase catalyzes the synthesis of cardiolipin by transferring a phosphatidyl group from a second CDP-diacylglycerol to PG.

Steps
1. NADH + Dihydroxyacetone phosphate + Hydrogen Ion => NAD + Glycerol 3-phosphate; enzyme: Glycerol-3-phosphate dehydrogenase [NAD(+)], cytoplasmic (gpdh-2)
2. Oleoyl-CoA + Glycerol 3-phosphate => Coenzyme A + LPA(18:1(9Z)/0:0); enzyme: Probable glycerol-3-phosphate acyltransferase, mitochondrial (acl-6)
3. LPA(18:1(9Z)/0:0) + alpha-Linolenoyl-CoA => Coenzyme A + PA(18:1(9Z)/18:3(9Z,12Z,15Z)); enzyme: Putative 1-acyl-sn-glycerol-3-phosphate acyltransferase acl-1 (acl-1)
4. Transport: PA(18:1(9Z)/18:3(9Z,12Z,15Z)) [Mitochondrial Outer Membrane] => PA(18:1(9Z)/18:3(9Z,12Z,15Z)) [Mitochondrial Inner Membrane]
5. Cytidine triphosphate + PA(18:1(9Z)/18:3(9Z,12Z,15Z)) => CDP-DG(18:1(9Z)/18:3(9Z,12Z,15Z)) + Pyrophosphate; enzyme: Phosphatidate cytidylyltransferase (cdgs-1); EC 2.7.7.41
6. CDP-DG(18:1(9Z)/18:3(9Z,12Z,15Z)) + Glycerol 3-phosphate => Cytidine monophosphate + PGP(18:1(9Z)/18:3(9Z,12Z,15Z)); enzyme: CDP-diacylglycerol--glycerol-3-phosphate 3-phosphatidyltransferase (pgs-1); EC 2.7.8.5
7. Water + PGP(18:1(9Z)/18:3(9Z,12Z,15Z)) => PG(18:1(9Z)/18:3(9Z,12Z,15Z)) + Phosphate; enzyme: Uncharacterized protein (F13D11.3)
8. PG(18:1(9Z)/18:3(9Z,12Z,15Z)) + CDP-DG(20:4(8Z,11Z,14Z,17Z)/20:5(5Z,8Z,11Z,14Z,17Z)) => Cytidine monophosphate + CL(18:1(9Z)/18:3(9Z,12Z,15Z)/20:4(8Z,11Z,14Z,17Z)/20:5(5Z,8Z,11Z,14Z,17Z)); enzyme: Probable cardiolipin synthase (CMP-forming) (crls-1)

Linked pathways
Glycolysis via Dihydroxyacetone phosphate

Proteins
Probable glycerol-3-phosphate dehydrogenase 2 (gpdh-2, P34517); Probable cardiolipin synthase (CMP-forming) (crls-1, O01916); Uncharacterized protein (F13D11.3, Q19388); CDP-diacylglycerol--glycerol-3-phosphate 3-phosphatidyltransferase (pgs-1, Q9BL79); Phosphatidate cytidylyltransferase (cdgs-1, P53439); Putative 1-acyl-sn-glycerol-3-phosphate acyltransferase acl-1 (acl-1, Q93841); Probable glycerol-3-phosphate acyltransferase, mitochondrial (acl-6, Q22949)

Metabolites
CDP-DG(18:1(9Z)/18:3(9Z,12Z,15Z)); CDP-DG(20:4(8Z,11Z,14Z,17Z)/20:5(5Z,8Z,11Z,14Z,17Z)); CL(18:1(9Z)/18:3(9Z,12Z,15Z)/20:4(8Z,11Z,14Z,17Z)/20:5(5Z,8Z,11Z,14Z,17Z)); Coenzyme A; Cytidine monophosphate; Cytidine triphosphate; Dihydroxyacetone phosphate; Glycerol 3-phosphate; Hydrogen Ion; LPA(18:1(9Z)/0:0); NAD; NADH; Oleoyl-CoA; PA(18:1(9Z)/18:3(9Z,12Z,15Z)); PG(18:1(9Z)/18:3(9Z,12Z,15Z)); PGP(18:1(9Z)/18:3(9Z,12Z,15Z)); Phosphate; Pyrophosphate; Water; alpha-Linolenoyl-CoA

References
PMID 22409430, PMID 28978773, PMID 26121959, PMID 7906398, PMID 9851916, PMID 24449268